A KEGG organism pathway
Organism: Xenorhabdus nematophila AN6/1 (Prokaryotes > Bacteria > Enterobacteria > Xenorhabdus)
Projected from a reference pathway through KEGG orthologs, so not all of it need apply to this organism.

Reaction sequence 1
(1) Acetyl-CoA <=> Acetyl phosphate. Acetyl-CoA + Orthophosphate <=> CoA + Acetyl phosphate (R00230, EC 2.3.1.8). Catalysed by phosphate acetyltransferase: pta (XNC2_2696).
(2) Acetyl phosphate <=> Acetate. ATP + Acetate <=> ADP + Acetyl phosphate (R00315, EC 2.7.2.1). Catalysed by acetate kinase: ackA (XNC2_2697).

Further reactions
- L-Cysteate => Taurine. L-Cysteate <=> Taurine + CO2 (R01682, EC 4.1.1.15). Catalysed by glutamate decarboxylase: XNC2_1970.
- Taurine => 5-L-Glutamyl-taurine. (5-L-Glutamyl)-peptide + Taurine <=> Peptide + 5-L-Glutamyl-taurine (R01687, EC 2.3.2.2). Catalysed by gamma-glutamyltranspeptidase / glutathione hydrolase: ggt (XNC2_0742).
- 3-Sulfino-L-alanine => Hypotaurine. 3-Sulfino-L-alanine <=> Hypotaurine + CO2 (R02466, EC 4.1.1.15). Catalysed by glutamate decarboxylase: XNC2_1970.

This pathway is Taurine and hypotaurine metabolism - Xenorhabdus nematophila AN6/1.
KEGG pathway xnm00430
Class: Metabolism > Metabolism of other amino acids

Modules complete in this genome
- Phosphate acetyltransferase-acetate kinase pathway, acetyl-CoA => acetate (M00579)
